plasmalogen biosynthesis I (aerobic) in an organism or community that the file does not name
Subsystem of Mergem of  translated to metanetx (mergem v1.1.0) (natJimenez/eukaryo_methods), a genome-scale metabolic model of an organism or community that the file does not name. It holds 12 reactions and 59 genes.

reaction | equation | compartment | EC | gene rule | PMID
glycerone phosphate acyltransferase | a long-chain acyl-CoA + glycerone phosphate => a 1-long-chain acyl-glycerone 3-phosphate + coenzyme A | cytosol | - | gp_EGW__ZERO____THREE____THREE____FIVE____TWO______FOUR____SIX______ONE__ | -
alkylglycerone-phosphate synthase | a 1-long-chain acyl-glycerone 3-phosphate + a long-chain alcohol => a 1-alkyl-glycerone 3-phosphate + a long-chain fatty acid + H+ | cytosol | - | gp_EGW__ZERO____TWO____SIX____SIX____FIVE______FOUR____SIX______ONE__ | -
acyl/alkyl-DHAP reductase | a 1-alkyl-glycerone 3-phosphate + NADPH + H+ => a 1-alkyl-sn-glycerol 3-phosphate + NADP+ | cytosol | - | gp_EGW__ZERO____ONE____TWO____EIGHT____ZERO______FOUR____SIX______ONE__ | -
1-acylglycerol-3-phosphate O-acyltransferase | an acyl-CoA + a 1-alkyl-sn-glycerol 3-phosphate => a 2-acyl-1-alkyl-sn-glycerol 3-phosphate + coenzyme A | cytosol | - | gp_EGV__NINE____NINE____TWO____TWO____EIGHT______FOUR____SIX______ONE__ or gp_EGW__ZERO____FOUR____ZERO____EIGHT____EIGHT______FOUR____SIX______ONE__ or gp_EGW__ONE____ONE____THREE____SEVEN____THREE______FOUR____SIX______ONE__ or gp_EGW__ZERO____FIVE____SEVEN____FOUR____SEVEN______FOUR____SIX______ONE__ or gp_EGV__NINE____THREE____ONE____SIX____FIVE______FOUR____SIX______ONE__ or gp_EGW__ZERO____SEVEN____THREE____SEVEN____THREE______FOUR____SIX______ONE__ or gp_EGV__NINE____TWO____ZERO____ONE____SIX______FOUR____SIX______ONE__ or gp_EGV__NINE____EIGHT____ZERO____SIX____ONE______FOUR____SIX______ONE__ or gp_EGV__NINE____FIVE____TWO____FIVE____ONE______FOUR____SIX______ONE__ or gp_EGW__ZERO____ZERO____FIVE____FIVE____SIX______FOUR____SIX______ONE__ or gp_EGW__ZERO____SEVEN____THREE____SEVEN____TWO______FOUR____SIX______ONE__ or gp_EGW__ONE____ONE____TWO____FOUR____SEVEN______FOUR____SIX______ONE__ or gp_EGW__ONE____FOUR____SEVEN____SEVEN____TWO______FOUR____SIX______ONE__ or gp_EGW__ZERO____EIGHT____THREE____FIVE____ONE______FOUR____SIX______ONE__ or gp_EGV__NINE____EIGHT____THREE____ONE____NINE______FOUR____SIX______ONE__ or gp_EGV__NINE____FIVE____ZERO____THREE____ZERO______FOUR____SIX______ONE__ or gp_EGW__ZERO____FOUR____SEVEN____THREE____FIVE______FOUR____SIX______ONE__ or gp_EGV__NINE____EIGHT____FIVE____FIVE____SIX______FOUR____SIX______ONE__ or gp_EGW__ONE____TWO____NINE____ZERO____FOUR______FOUR____SIX______ONE__ or gp_EGV__NINE____FOUR____TWO____FOUR____EIGHT______FOUR____SIX______ONE__ or gp_EGV__NINE____EIGHT____SIX____NINE____NINE______FOUR____SIX______ONE__ | -
2-acyl-1-alkyl-sn-glycerol 3-phosphate phosphohydrolase | a 2-acyl-1-alkyl-sn-glycerol 3-phosphate + H2O => a 2-acyl-1-alkyl-sn-glycerol + phosphate | cytosol | - | gp_EGW__ZERO____FIVE____SEVEN____ZERO____NINE______FOUR____SIX______ONE__ or gp_EGW__ONE____THREE____FIVE____SIX____ONE______FOUR____SIX______ONE__ or gp_EGV__NINE____ONE____SEVEN____ONE____TWO______FOUR____SIX______ONE__ or gp_EGV__NINE____NINE____FOUR____SEVEN____ONE______FOUR____SIX______ONE__ or gp_EGW__ZERO____ONE____SIX____ZERO____ZERO______FOUR____SIX______ONE__ or gp_EGW__ZERO____TWO____EIGHT____THREE____NINE______FOUR____SIX______ONE__ or gp_EGW__ZERO____EIGHT____FOUR____NINE____THREE______FOUR____SIX______ONE__ or gp_EGV__NINE____SIX____NINE____FOUR____SIX______FOUR____SIX______ONE__ or gp_EGW__ONE____TWO____ONE____SIX____SEVEN______FOUR____SIX______ONE__ or gp_EGV__NINE____SIX____NINE____FOUR____THREE______FOUR____SIX______ONE__ or gp_EGV__NINE____NINE____FOUR____FIVE____TWO______FOUR____SIX______ONE__ or gp_EGV__NINE____FOUR____SIX____SIX____FOUR______FOUR____SIX______ONE__ or gp_EGV__NINE____THREE____TWO____ZERO____EIGHT______FOUR____SIX______ONE__ or gp_EGV__NINE____SIX____ONE____SEVEN____TWO______FOUR____SIX______ONE__ or gp_EGV__NINE____THREE____ONE____ZERO____ONE______FOUR____SIX______ONE__ | -
2-acyl-1-alkyl-sn-glycerol ethanolaminephosphotransferase | a 2-acyl-1-alkyl-sn-glycerol + CDP-ethanolamine => a plasmanylethalomine + CMP + H+ | cytosol | - | gp_EGV__NINE____THREE____THREE____ONE____THREE______FOUR____SIX______ONE__ or gp_EGW__ZERO____THREE____FIVE____THREE____SIX______FOUR____SIX______ONE__ or gp_EGV__NINE____FIVE____EIGHT____FOUR____SIX______FOUR____SIX______ONE__ | -
2-acyl-1-alkyl-sn-glycerol cholinephosphotransferase | a 2-acyl-1-alkyl-sn-glycerol + CDP-choline => a plasmanylcholine + CMP + H+ | cytosol | - | gp_EGW__ZERO____TWO____FOUR____SEVEN____TWO______FOUR____SIX______ONE__ or gp_EGV__NINE____THREE____THREE____ONE____THREE______FOUR____SIX______ONE__ or gp_EGW__ZERO____THREE____FIVE____THREE____SIX______FOUR____SIX______ONE__ | -
choline kinase | choline + ATP => phosphocholine + H+ + ADP | cytosol | - | gp_EGW__ONE____THREE____SEVEN____EIGHT____ZERO______FOUR____SIX______ONE__ or gp_EGW__ONE____THREE____SEVEN____SEVEN____NINE______FOUR____SIX______ONE__ or gp_EGW__ONE____FOUR____ZERO____FOUR____TWO______FOUR____SIX______ONE__ or gp_EGW__ONE____TWO____THREE____SIX____ZERO______FOUR____SIX______ONE__ or gp_EGW__ZERO____TWO____TWO____FOUR____ZERO______FOUR____SIX______ONE__ or gp_EGV__NINE____SEVEN____EIGHT____SEVEN____ZERO______FOUR____SIX______ONE__ | -
CTP:phosphocholine cytidylyltransferase | CTP + phosphocholine + H+ => CDP-choline + diphosphate | cytosol | - | gp_EGV__NINE____SIX____THREE____EIGHT____SIX______FOUR____SIX______ONE__ or gp_EGV__NINE____SIX____TWO____FIVE____NINE______FOUR____SIX______ONE__ or gp_EGV__NINE____SIX____TWO____FIVE____EIGHT______FOUR____SIX______ONE__ or gp_EGW__ONE____FOUR____ONE____ZERO____SIX______FOUR____SIX______ONE__ | -
ethanolamine kinase | ethanolamine + ATP => H+ + O-phosphoethanolamine + ADP | cytosol | - | gp_EGW__ONE____THREE____SEVEN____EIGHT____ZERO______FOUR____SIX______ONE__ or gp_EGW__ONE____THREE____SEVEN____SEVEN____NINE______FOUR____SIX______ONE__ or gp_EGW__ONE____FOUR____ZERO____FOUR____TWO______FOUR____SIX______ONE__ or gp_EGW__ONE____TWO____THREE____SIX____ZERO______FOUR____SIX______ONE__ or gp_EGW__ZERO____TWO____TWO____FOUR____ZERO______FOUR____SIX______ONE__ or gp_EGV__NINE____SEVEN____EIGHT____SEVEN____ZERO______FOUR____SIX______ONE__ | -
ethanolamine-phosphate cytidylyltransferase | H+ + O-phosphoethanolamine + CTP => CDP-ethanolamine + diphosphate | cytosol | - | gp_EGW__ZERO____SIX____TWO____SIX____FOUR______FOUR____SIX______ONE__ | -
fatty acyl reductase | a long-chain acyl-CoA + 2 NADPH + 2 H+ => a long-chain alcohol + coenzyme A + 2 NADP+ | cytosol | - | gp_EGW__ONE____FIVE____ZERO____THREE____NINE______FOUR____SIX______ONE__ or gp_EGW__ONE____FOUR____FIVE____ONE____THREE______FOUR____SIX______ONE__ or gp_EGV__NINE____ONE____FIVE____THREE____TWO______FOUR____SIX______ONE__ or gp_EGV__NINE____ONE____FIVE____SIX____TWO______FOUR____SIX______ONE__ or gp_EGW__ZERO____FOUR____SIX____ONE____ZERO______FOUR____SIX______ONE__ | -